AGORA2 Klebsiella pneumoniae UHKPC23: Vitamin B6 metabolism
Organism: Klebsiella pneumoniae UHKPC23
15 reactions and 26 genes.
Reactions are grouped by the subsystem they have in other AGORA2 strains.

reaction | equation | compartment | EC | gene rule | PMID
Erythrose 4-phosphate dehydrogenase | D-Erythrose 4-phosphate + H2O + NAD+ ⇌ 4-Phospho-D-erythronate + 2 H+ + NADH | cytoplasm | 1.2.1.72 | 1284788.3.3418.peg or 1284788.3.3419.peg | -
Erythronate 4-phosphate (4per) dehydrogenase | 4-Phospho-D-erythronate + NAD+ ⇌ H+ + NADH + 2-Oxo-3-hydroxy-4-phosphobutanoate | cytoplasm | 1.1.1.290 | 1284788.3.1475_4.peg or 1284788.3.3532_4.peg or 1284788.3.5282_3.peg or 1284788.3.550_4.peg or 1284788.3.551_4.peg | -
O-Phospho-4-hydroxy-L-threonine:2-oxoglutarate aminotransferase | L-glutamate + 2-Oxo-3-hydroxy-4-phosphobutanoate ⇌ 2-Oxoglutarate + O-Phospho-4-hydroxy-L-threonine | cytoplasm | 2.6.1.52 | 1284788.3.5333.peg | -
4-Hydroxy-L-threonine synthase | H2O + O-Phospho-4-hydroxy-L-threonine → 4-Hydroxy-L-threonine + phosphate | cytoplasm | 4.2.3.1 | WP_002887863.1 or HK30_RS25390 | -
NAD-dependent threonine 4-phosphate dehydrogenase | NAD+ + O-Phospho-4-hydroxy-L-threonine ⇌ 2-Amino-3-oxo-4-phosphonooxybutyrate + H+ + NADH | cytoplasm | 1.1.1.262 | 1284788.3.208_6.peg or 1284788.3.2459_7.peg | -
4-hydroxythreonine-4-phosphate dehydrogenase | 2-Amino-3-oxo-4-phosphonooxybutyrate + H+ → 3-Amino-2-oxopropyl phosphate + CO2 | cytoplasm | 1.1.1.262 | WP_004151623.1 or HK30_RS25625 or HK30_RS14425 | -
pyridoxine 5-phosphate synthase | 3-Amino-2-oxopropyl phosphate + 1-deoxy-D-xylulose 5-phosphate → 2 H2O + H+ + Pyridoxine 5-phosphate + phosphate | cytoplasm | 2.6.99.2 | 1284788.3.4719.peg | -
Pyridoxine 5-Phosphate Oxidase | O2 + Pyridoxine 5-phosphate → Hydrogen peroxide + Pyridoxal 5-phosphate | cytoplasm | 1.4.3.5 | 1284788.3.1538.peg | -
Pyridoxal 5-Phosphate Phosphatase | H2O + Pyridoxal 5-phosphate → phosphate + Pyridoxal | cytoplasm | 3.1.3.74 | 1284788.3.3331_16.peg | -
Pyridoxal Kinase | ATP + Pyridoxal → ADP + H+ + Pyridoxal 5-phosphate | cytoplasm | 2.7.1.35 | 1284788.3.1536_11.peg or 1284788.3.2495_11.peg | -
pyridoxine 5-phosphate oxidase (anaerboic | NAD+ + Pyridoxine 5-phosphate → H+ + NADH + Pyridoxal 5-phosphate | cytoplasm | 1.4.3.5 | - | -
4-(phosphonooxy)threonine:NAD oxidoreductase | NAD+ + O-Phospho-4-hydroxy-L-threonine ⇌ 3-Amino-2-oxopropyl phosphate + CO2 + NADH | cytoplasm | - | HK30_RS25625 or HK30_RS14425 or WP_004151623.1 | -
Pyridoxamine Kinase | ATP + Pyridoxamine → ADP + H+ + Pyridoxamine 5-phosphate | cytoplasm | 2.7.1.35 | HK30_RS14240 or WP_002907739.1 or HK30_RS19055 or HK30_RS25385 or WP_002887853.1 | -
Pyridoxamine 5-Phosphate Oxidase | H2O + O2 + Pyridoxamine 5-phosphate → Hydrogen peroxide + Ammonium + Pyridoxal 5-phosphate | cytoplasm | 1.4.3.5 | HK30_RS19045 | -
Pyridoxine Kinase | ATP + Pyridoxine → ADP + H+ + Pyridoxine 5-phosphate | cytoplasm | 2.7.1.35 | WP_002907739.1 or HK30_RS14240 or HK30_RS19055 or HK30_RS25385 or WP_002887853.1 | -

Genes: WP_002887863.1, HK30_RS25390, WP_004151623.1, HK30_RS25625, HK30_RS14425, 1284788.3.3418.peg, 1284788.3.3419.peg, 1284788.3.5333.peg, 1284788.3.1538.peg, 1284788.3.4719.peg, 1284788.3.1475_4.peg, 1284788.3.3532_4.peg, 1284788.3.5282_3.peg, 1284788.3.550_4.peg, 1284788.3.551_4.peg, 1284788.3.208_6.peg, 1284788.3.2459_7.peg, HK30_RS19045, HK30_RS14240, WP_002907739.1, HK30_RS19055, HK30_RS25385, WP_002887853.1, 1284788.3.1536_11.peg, 1284788.3.2495_11.peg, 1284788.3.3331_16.peg